One subsystem of 471876.6 (emmamglass/Bacterial_Pathogens_GENRE_Database), a genome-scale metabolic model of Streptococcus pyogenes NZ131: 6 reactions and 6 genes.
The model file names no subsystems; reactions are grouped by the subsystem or pathway that their identifiers have in BiGG, VMH, KEGG or MetaCyc, so a group may be only a fragment of its pathway.
The model names genes by KEGG entries, such as soz:Spy49_0038. These are probably homologs, not this organism's own genes.

reaction | equation | compartment | EC | gene rule | PMID
butanal dehydrogenase | Butanal + NAD + CoA <=> Butyryl-CoA + NADH + H+ | cytosol | 1.2.1.10, 1.2.1.57, 1.2.1.87 | soz:Spy49_0038 | -
Butanoyl-CoA:acetate CoA-transferase | Acetate + Butyryl-CoA <=> Butyrate + Acetyl-CoA | cytosol | 2.8.3.8 | soz:Spy49_0125 or spg:SpyM3_0109 or spj:MGAS2096_Spy1367 or soz:Spy49_1269 | -
(S,S)-Butane-2,3-diol:NAD+ oxidoreductase | (S,S)-2,3-Butanediol + NAD <=> NADH + H+ + ACTN | cytosol | 1.1.1.76 | soz:Spy49_0540 | -
Acetoin:NAD+ oxidoreductase | ACTN + NAD <=> DTYL + NADH + H+ | cytosol | 1.1.1.-, 1.1.1.304, 1.1.1.5 | soz:Spy49_0540 | -
(R)-Acetoin:NAD+ oxidoreductase | (-)-acetoin + NAD <=> NADH + H+ + DTYL | cytosol | 1.1.1.303 | soz:Spy49_0540 | -
(R,R)-Butane-2,3-diol:NAD+ oxidoreductase | BDOH + NAD <=> NADH + H+ + ACTN | cytosol | 1.1.1.4 | soz:Spy49_0540 | -

Genes: soz:Spy49_0038, soz:Spy49_0125, spg:SpyM3_0109, spj:MGAS2096_Spy1367, soz:Spy49_1269, soz:Spy49_0540

Subsystem: Butanoate metabolism